Cysteine Biosynthesis (SMP0391906)

Organism: Citrobacter youngae ATCC 29220
Category: Metabolite Pathway / Metabolic
Propagated by homology from SMP0000821

Description:
The pathway of cysteine biosynthesis is a two-step conversion starting from L-serine and yielding L-cysteine. L-serine biosynthesis is shown for context. L-cysteine can also be synthesized from sulfate derivatives. The process through L-serine involves a serine acetyltransferase that produces a O-acetylserine which reacts together with hydrogen sulfide through a cysteine synthase complex in order to produce L-cysteine and acetic acid. Hydrogen sulfide is produced from a sulfate. Sulfate reacts with sulfate adenylyltransferase to produce adenosine phosphosulfate. This compound in turn is phosphorylated through a adenylyl-sulfate kinase into a phosphoadenosine phosphosulfate which in turn reacts with a phosphoadenosine phosphosulfate reductase to produce a sulfite. The sulfite reacts with a sulfite reductase to produce the hydrogen sulfide. This pathway shows the second step of cysteine biosynthesis (at genetic level). Both cysteine synthase isozymes undergo the positive control by the cysteine-responsive transcription factor CysB. Only cysteine synthase A (CysK) forms a complex with serine acetyltransferase and it is the only cysteine synthase that is required for cell viability with cysteine-free medium. Cysteine synthases may also work as the sulfur scavenging systemfor sulfur starvation by taking sulfur off of L-cysteine.